Generated by homology with MetaCyc database (JunGeng/Microbiota-D3): superpathway of fermentation (Chlamydomonas reinhardtii)
Organism: Ruminococcus bromii
3 reactions and 3 genes.

- acetate + ATP <=> acetyl phosphate + ADP in the system. acetate kinase (EC 2.7.2.1), encoded by WP_092978235.1.
- acetyl-CoA + phosphate <=> acetyl phosphate + CoA in the system. phosphate acetyltransferase;phosphotransacetylase (EC 2.3.1.8), encoded by WP_092978104.1.
- acetyl-CoA + formate <=> CoA + pyruvate in the system. pyruvate formate-lyase;pyruvate formate lyase (EC 2.3.1.54), encoded by WP_092978203.1.

Genes: WP_092978235.1, WP_092978203.1, WP_092978104.1